24_shewanella_putrefaciens_gca_003315425 (hariszaf/metabolic_toy_model): molybdenum cofactor biosynthesis
Organism: an organism or community that the file does not name
7 reactions and 8 genes.
The model file names no subsystems; reactions are grouped by the subsystem or pathway that their identifiers have in BiGG, VMH, KEGG or MetaCyc, so a group may be only a fragment of its pathway.

- PPi + Carboxyadenylated-MPT-synthases => ATP + MPT-Synthases [c0] in the cytosol. adenylyltransferase and sulfurtransferase MOCS3 (EC 2.7.7.80), encoded by ENSB:JxMI85Ydc-ZYFH4.
- Molybdopterin + 2 MPT-Synthases [c0] => H2O + 8-amino-2,12,12-trihydroxy-4,4a,5a,6,9,10,11,11a,12,12a-decahydro-[1,3,2]dioxaphosphinino[4',5':5,6]pyrano[3,2-g]pteridine 2-oxide + 2 Thiocarboxylated-MPT-synthases in the cytosol. thiocarboxylated molybdopterin synthase:cyclic pyranopterin monophosphate sulfurtransferase (EC 2.8.1.12), encoded by ENSB:WaC6fMyZPYDIGfC.
- H2O + 8-amino-2,12,12-trihydroxy-4,4a,5a,6,9,10,11,11a,12,12a-decahydro-[1,3,2]dioxaphosphinino[4',5':5,6]pyrano[3,2-g]pteridine 2-oxide + 2 Thiocarboxylated-MPT-synthases <=> 4 H+ + Molybdopterin + 2 C-terminal Gly-Gly residue in the cytosol. rxn41896_c0 (EC 2.8.1.12), encoded by ENSB:WaC6fMyZPYDIGfC.
- ATP + Molybdopterin <=> PPi + 5'-O-{[({[(5aR,8R,9aR)-2-amino-4-oxo-6-sulfanyl-7-sulfido-3,5,5a,8,9a,10-hexahydro-4H-pyrano[3,2-g]pteridin-8-yl]methoxy}phosphinato)oxy]phosphinato}adenosine in the cytosol. ATP:molybdopterin adenylyltransferase (EC 2.7.7.75), encoded by ENSB:B8SweZLzr0gybeZ.
- H+ + Molybdate + 5'-O-{[({[(5aR,8R,9aR)-2-amino-4-oxo-6-sulfanyl-7-sulfido-3,5,5a,8,9a,10-hexahydro-4H-pyrano[3,2-g]pteridin-8-yl]methoxy}phosphinato)oxy]phosphinato}adenosine => H2O + AMP + Mo-molybdopterin in the cytosol. adenylyl-molybdopterin:molybdate molybdate transferase (AMP-forming) (EC 2.10.1.1), encoded by ENSB:H5qGxqg03TeTk-I or ENSB:X876OXbFOCR0jv1.
- H2O + (8S)-3',8-cyclo-7,8-dihydroguanosine 5'-triphosphate <=> PPi + 8-amino-2,12,12-trihydroxy-4,4a,5a,6,9,10,11,11a,12,12a-decahydro-[1,3,2]dioxaphosphinino[4',5':5,6]pyrano[3,2-g]pteridine 2-oxide in the cytosol. rxn45996_c0 (EC 4.6.1.17), encoded by ENSB:igPOdNcUKJ9RahH.
- S-Adenosyl-L-methionine + GTP + A(H2) <=> L-Methionine + H+ + 5'-Deoxyadenosine + an oxidized electron carrier + (8S)-3',8-cyclo-7,8-dihydroguanosine 5'-triphosphate in the cytosol. rxn45425_c0 (EC 4.1.99.22), encoded by ENSB:wtoFDvx62CIm9P2 or ENSB:Gnq0MtuVHxj-Z_e.